Rectum.out.p_ctg.gfa.seq.fa.len.linear.fa.bin.313 (ParkinsonLab/ChickenGIT_modeling): L-threonine degradation I
Organism: an organism or community that the file does not name
4 reactions and 3 genes.

1. L-serine ammonia-lyase (rxn00165_c0), EC 4.3.1.17, 4.2.1.13
   L-Serine => NH3 + Pyruvate  (cytosol)
   Genes: Rectum_out_p_ctg_gfa_seq_fa_len_linear_f_1589515_1588583

2. propanoyl-CoA:phosphate propanoyltransferase (rxn00670_c0), EC 2.3.1.222
   Phosphate + Propionyl-CoA <=> CoA + Propionyl phosphate  (cytosol)
   Genes: Rectum_out_p_ctg_gfa_seq_fa_len_linear_f_732541_733488

3. L-threonine ammonia-lyase (2-oxobutanoate-forming) (rxn00737_c0), EC 4.3.1.19, 4.2.1.16
   L-Threonine => NH3 + 2-Oxobutyrate  (cytosol)
   Genes: Rectum_out_p_ctg_gfa_seq_fa_len_linear_f_1589515_1588583

4. ATP:branched-chain-fatty-acid 1-phosphotransferase (rxn02812_c0), EC 2.7.2.7, 2.7.2.1, 2.7.2.15, 2.7.2.14
   ATP + H+ + Isobutyrate <=> ADP + 2-Methylpropionyl phosphate  (cytosol)
   Genes: Rectum_out_p_ctg_gfa_seq_fa_len_linear_f_1298365_1299555